One subsystem of F3M07_ (sirno/niche_expansion_data), a genome-scale metabolic model of an organism or community that the file does not name: 13 reactions and 16 genes.
The model file names no subsystems; reactions are grouped by the subsystem or pathway that their identifiers have in BiGG, VMH, KEGG or MetaCyc, so a group may be only a fragment of its pathway.

1. Alkaline phosphatase  Dihydroneopterin, EC 3.1.3.1
   2-Amino-4-hydroxy-6-(erythro-1,2,3-trihydroxypropyl)dihydropteridine triphosphate + 3 H2O => Dihydroneopterin + 2 H+ + 3 Phosphate  (cytosol)
   Genes: SEED_fig_6666666_304735_peg_1835

2. Dihydrofolate reductase
   7,8-Dihydrofolate + NADP+ <=> NADPH + Folate  (cytosol)
   Genes: SEED_fig_6666666_304735_peg_84

3. Glycolaldehyde dehydrogenase, EC 1.2.1.21
   Glycolaldehyde + H2O + NAD+ => Glycolate + 2 H+ + NADH  (cytosol)
   Genes: SEED_fig_6666666_304735_peg_1216 or SEED_fig_6666666_304735_peg_160 or SEED_fig_6666666_304735_peg_2109

4. 2-amino-4-hydroxy-6-hydroxymethyldihydropteridine diphosphokinase
   ATP + 2 Amino 4 hydroxy 6 hydroxymethyl 7 8 dihydropteridine => AMP + H+ + 2 Amino 4 hydroxy 6 hydroxymethyl 7 8 dihydropteridine diphosphate C7H8N5O8P2  (cytosol)

5. Dihydropteroate synthase, EC 2.5.1.15
   4-Aminobenzoate + 2 Amino 4 hydroxy 6 hydroxymethyl 7 8 dihydropteridine diphosphate C7H8N5O8P2 => Dihydropteroate + Diphosphate  (cytosol)
   Genes: SEED_fig_6666666_304735_peg_257

6. Aminomethyltransferase, EC 2.1.2.10
   5-Formyltetrahydrofolate + H+ => H2O + 5,10-Methenyltetrahydrofolate  (cytosol)
   Genes: SEED_fig_6666666_304735_peg_2533

7. Methenyltetrahydrofolate cyclohydrolase, EC 3.5.4.9
   H2O + 5,10-Methenyltetrahydrofolate <=> 10-Formyltetrahydrofolate + H+  (cytosol)
   Genes: SEED_fig_6666666_304735_peg_2627

8. Formyltetrahydrofolate deformylase, EC 3.5.1.10
   10-Formyltetrahydrofolate + H2O => Formate + H+ + 5,6,7,8-Tetrahydrofolate  (cytosol)
   Genes: SEED_fig_6666666_304735_peg_1172

9. Glycine Cleavage System, EC 2.1.2.10
   Glycine + NAD+ + 5,6,7,8-Tetrahydrofolate => CO2 + 5,10-Methylenetetrahydrofolate + NADH + Ammonium  (cytosol)
   Genes: SEED_fig_6666666_304735_peg_3132 or SEED_fig_6666666_304735_peg_3145 or (SEED_fig_6666666_304735_peg_3144 and SEED_fig_6666666_304735_peg_3145 and SEED_fig_6666666_304735_peg_598) or (SEED_fig_6666666_304735_peg_3143 and SEED_fig_6666666_304735_peg_3144 and SEED_fig_6666666_304735_peg_3145 and SEED_fig_6666666_304735_peg_598)

10. Methylenetetrahydrofolate dehydrogenase (NADP), EC 1.5.1.5
   5,10-Methylenetetrahydrofolate + NADP+ <=> 5,10-Methenyltetrahydrofolate + NADPH  (cytosol)
   Genes: SEED_fig_6666666_304735_peg_2627

11. Tetrahydrofolate aminomethyltransferase, EC 2.1.2.10
   H2O + 5,10-Methenyltetrahydrofolate => 5-Formyltetrahydrofolate + H+  (cytosol)
   Genes: SEED_fig_6666666_304735_peg_2650

12. 5,10-methylenetetrahydrofolate reductase (NADH), EC 1.5.1.20
   2 H+ + 5,10-Methylenetetrahydrofolate + NADH => 5-Methyltetrahydrofolate + NAD+  (cytosol)
   Genes: SEED_fig_6666666_304735_peg_1239

13. 5,10-methylenetetrahydrofolate reductase (NADH), EC 1.5.1.20
   H+ + 5,10-Methylenetetrahydrofolate + NADH => 5-Methyltetrahydrofolate + NAD+  (cytosol)
   Genes: SEED_fig_6666666_304735_peg_1239

Subsystem: Folate Metabolism